blankName (saracardoso/Metabolic_Models): Transport reactions (part 18 of 21)
Organism: Homo sapiens
4034 reactions and 586 genes.

3366. Transport of 5-Guanidino-2-Oxopentanoic Acid, Extracellular
   5-guanidino-2-oxopentanoate [cytosol] <=> 5-guanidino-2-oxopentanoate [extracellular]

3367. Transport of 3Beta-Hydroxyandrost-5-En-17-One
   ATP [cytosol] + dehydroepiandrosterone [cytosol] + H2O [cytosol] => ADP [cytosol] + H+ [cytosol] + Pi [cytosol] + dehydroepiandrosterone [extracellular]
   Evidence: PMID 15448171

3368. Transport of 16Alpha-Hydroxydehydroepiandrosterone, Endoplasmatic Reticulum
   16alpha-hydroxydehydroepiandrosterone [endoplasmic reticulum] + ATP [cytosol] + H2O [cytosol] => ADP [cytosol] + H+ [cytosol] + Pi [cytosol] + 16alpha-hydroxydehydroepiandrosterone [cytosol]
   Evidence: PMID 15290871

3369. Transport of 16Alpha-Hydroxydehydroepiandrosterone, Extracellular
   ATP [cytosol] + H2O [cytosol] + 16alpha-hydroxydehydroepiandrosterone [cytosol] => ADP [cytosol] + H+ [cytosol] + Pi [cytosol] + 16alpha-hydroxydehydroepiandrosterone [extracellular]
   Genes: ABCB1
   Evidence: PMID 15290871

3370. Transport of 5Alpha-Androstane-3, 17-Dione, Endoplasmatic Reticulum
   5alpha-androstane-3,17-dione [endoplasmic reticulum] + ATP [cytosol] + H2O [cytosol] => 5alpha-androstane-3,17-dione [cytosol] + ADP [cytosol] + H+ [cytosol] + Pi [cytosol]
   Evidence: PMID 15290871 Closed in the default model.

3371. Transport of 5Alpha-Androstane-3, 17-Dione, Extracellular
   5alpha-androstane-3,17-dione [cytosol] + ATP [cytosol] + H2O [cytosol] => ADP [cytosol] + H+ [cytosol] + Pi [cytosol] + 5alpha-androstane-3,17-dione [extracellular]
   Genes: ABCB1
   Evidence: PMID 15290871

3372. Transport of Estrone, Extracellular
   ATP [cytosol] + estrone [cytosol] + H2O [cytosol] => ADP [cytosol] + H+ [cytosol] + Pi [cytosol] + estrone [extracellular]
   Evidence: PMID 15290871, 11105986

3373. Transport of 2-Hydroxyestrone, Extracellular
   2-hydroxyestrone [cytosol] + ATP [cytosol] + H2O [cytosol] => ADP [cytosol] + H+ [cytosol] + Pi [cytosol] + 2-hydroxyestrone [extracellular]
   Evidence: PMID 15290871, 11105986

3374. Transport of Cholesterol-Ester-Palm, Endoplasmatic Reticulum, within Lipoproteins
   cholesterol-ester-palm [endoplasmic reticulum] => cholesterol-ester-palm [cytosol]
   Evidence: PMID 10998465 Closed in the default model.

3375. Transport of Cholesterol-Ester-Palm, Extracellular Space, within Lipoproteins
   cholesterol-ester-palm [cytosol] => cholesterol-ester-palm [extracellular]
   Evidence: PMID 10998465 Closed in the default model.

3376. Transport of (24S)-24-Hydroxycholesterol, Endoplasmatic Reticulum, within Lipoproteins
   24-hydroxycholesterol [endoplasmic reticulum] => 24-hydroxycholesterol [cytosol]
   Evidence: PMID 10998465 Closed in the default model.

3377. Transport of (24S)-24-Hydroxycholesterol, Extracellular Space, within Lipoproteins
   24-hydroxycholesterol [cytosol] => 24-hydroxycholesterol [extracellular]
   Evidence: PMID 10998465

3378. Transport of 25-Hydroxycholesterol, Endoplasmatic Reticulum, within Lipoproteins
   25-hydroxycholesterol [endoplasmic reticulum] => 25-hydroxycholesterol [cytosol]
   Evidence: PMID 10998465

3379. Transport of 25-Hydroxycholesterol, Extracellular Space, within Lipoproteins
   25-hydroxycholesterol [cytosol] => 25-hydroxycholesterol [extracellular]
   Evidence: PMID 10998465

3380. Transport of Desmosterol, Endoplasmatic Reticulum, within Lipoproteins
   desmosterol [endoplasmic reticulum] => desmosterol [cytosol]
   Evidence: PMID 10998465 Closed in the default model.

3381. Transport of Desmosterol, Extracellular Space, within Lipoproteins
   desmosterol [cytosol] => desmosterol [extracellular]
   Evidence: PMID 10998465

3382. Transport of 3-Iodo-L-Tyrosine
   3-iodo-L-tyrosine [cytosol] + Na+ [extracellular] <=> Na+ [cytosol] + 3-iodo-L-tyrosine [extracellular]

3383. Transport of 3, 5-Diiodo-L-Tyrosine
   3,5-diiodo-L-tyrosine [cytosol] + Na+ [extracellular] <=> Na+ [cytosol] + 3,5-diiodo-L-tyrosine [extracellular]

3384. Transport of 13-Cis-Retinoate
   13-cis-retinoate [cytosol] <=> 13-cis-retinoate [extracellular]

3385. Transport of 9-Cis-Retinoate
   9-cis-retinoate [cytosol] <=> 9-cis-retinoate [extracellular]

3386. 2, 5-Dihydroxybenzoate Diffusion, Cytosol
   2,5-dihydroxybenzoate [cytosol] <=> 2,5-dihydroxybenzoate [extracellular]

3387. Formyl-N-Acetyl-5-Methoxykynurenamine Diffusion, Cytosol
   formyl-N-acetyl-5-methoxykynurenamine [cytosol] <=> formyl-N-acetyl-5-methoxykynurenamine [extracellular]

3388. Peroxynitrite Diffusion, Cytosol
   peroxynitrite [cytosol] <=> peroxynitrite [extracellular]
   Evidence: PMID 19267456

3389. Transport of HomocysteineThiolactone
   homocysteine-thiolactone [cytosol] <=> homocysteine-thiolactone [extracellular]
   Evidence: PMID 22406444

3390. Transport (ATP-Dependent) into Extracellular Space
   ATP [cytosol] + gamma-glutamyl-cysteine [cytosol] + H2O [cytosol] => ADP [cytosol] + H+ [cytosol] + Pi [cytosol] + gamma-glutamyl-cysteine [extracellular]
   Evidence: PMID 12897433

3391. Melatonin Diffusion, Cytosol
   melatonin [cytosol] => melatonin [extracellular]
   Evidence: PMID 15649735

3392. 6-Hydroxymelatonin Diffusion, Cytosol
   6-hydroxymelatonin [cytosol] => 6-hydroxymelatonin [extracellular]

3393. Assumed Passive Diffusion into Extracellular Space
   picolinic acid [cytosol] <=> picolinic acid [extracellular]

3394. Assumed Passive Diffusion into Extracellular Space
   uroporphyrin I [cytosol] <=> uroporphyrin I [extracellular]

3395. Assumed Passive Diffusion into Extracellular Space
   porphobilinogen [cytosol] <=> porphobilinogen [extracellular]

3396. Assumed Passive Diffusion into Extracellular Space
   propane-1,2-diol [cytosol] <=> propane-1,2-diol [extracellular]

3397. Assumed Passive Diffusion into Extracellular Space
   S-adenosylmethioninamine [cytosol] => S-adenosylmethioninamine [extracellular]
   Evidence: PMID 12031851 Closed in the default model.

3398. Assumed Passive Diffusion into Extracellular Space
   L-xylulose [cytosol] <=> L-xylulose [extracellular]

3399. Assumed Passive Diffusion into Extracellular Space
   D-xylulose [cytosol] <=> D-xylulose [extracellular]

3400. Assumed Passive Diffusion into Extracellular Space
   D-gluconic acid [cytosol] <=> D-gluconic acid [extracellular]

3401. Assumed Passive Diffusion into Extracellular Space
   malonic-dialdehyde [cytosol] <=> malonic-dialdehyde [extracellular]
   Evidence: PMID 7132582

3402. Assumed Passive Diffusion into Extracellular Space
   imidazole-4-acetate [extracellular] <=> imidazole-4-acetate [cytosol]

3403. Passive Diffusion into Extracellular Space
   sphinganine [extracellular] <=> sphinganine [cytosol]
   Evidence: PMID 16009329, 25133174

3404. MAR08737
   sphinganine [cytosol] => sphinganine [endoplasmic reticulum] Closed in the default model.

3405. Assumed Passive Diffusion into Extracellular Space
   2-arachidonoylglycerol [cytosol] <=> 2-arachidonoylglycerol [extracellular]
   Evidence: PMID 16808043, 25817877

3406. Transport (ATP-Dependent) into Extracellular Space
   12,13-hydroxyoctadec-9(z)-enoate [cytosol] + ATP [cytosol] + H2O [cytosol] => ADP [cytosol] + H+ [cytosol] + Pi [cytosol] + 12,13-hydroxyoctadec-9(z)-enoate [extracellular]
   Evidence: PMID 9831619, 5555776, 23104810

3407. Transport (ATP-Dependent) into Extracellular Space
   9,10-hydroxyoctadec-12(Z)-enoate [cytosol] + ATP [cytosol] + H2O [cytosol] => ADP [cytosol] + H+ [cytosol] + Pi [cytosol] + 9,10-hydroxyoctadec-12(Z)-enoate [extracellular]
   Evidence: PMID 9831619, 5555776, 23104810

3408. Transport to Extracellular Space
   fructose-1,6-bisphosphate [cytosol] <=> fructose-1,6-bisphosphate [extracellular]

3409. Transport of Cocaine
   cocaine [extracellular] <=> cocaine [cytosol]

3410. Transport of Cocaine, Endoplasmic Reticulum
   cocaine [cytosol] => cocaine [endoplasmic reticulum] Closed in the default model.

3411. Transport of 5-Amino-2-Oxopentanoic Acid, Peroxisome
   5-amino-2-oxopentanoic acid [peroxisome] <=> 5-amino-2-oxopentanoic acid [cytosol]

3412. Transport of 5-Amino-2-Oxopentanoic Acid, Extracellular
   5-amino-2-oxopentanoic acid [cytosol] <=> 5-amino-2-oxopentanoic acid [extracellular]

3413. Transport of Lanosterol, Endoplasmic Reticulum
   lanosterol [endoplasmic reticulum] => lanosterol [cytosol]

3414. Transport of Lanosterol
   lanosterol [cytosol] => lanosterol [extracellular]
   Evidence: PMID 10998465

3415. Dopamine 4-0-Sulfate Transport (Diffusion)
   Dopamine 4-O-Sulphate [cytosol] => Dopamine 4-O-Sulphate [extracellular]
   Evidence: PMID 23826355

3416. Dopamine 4-O-Glucuronide Transport, EC 3.6.3.44
   ATP [cytosol] + H2O [cytosol] + Dopamine-4-O-Glucuronide [cytosol] => ADP [cytosol] + H+ [cytosol] + Pi [cytosol] + Dopamine-4-O-Glucuronide [extracellular]
   Genes: ABCC1 Closed in the default model.

3417. Dopamine 3-O-Glucuronide Transport, EC 3.6.3.44
   ATP [cytosol] + H2O [cytosol] + Dopamine-3-O-Glucuronide [cytosol] => ADP [cytosol] + H+ [cytosol] + Pi [cytosol] + Dopamine-3-O-Glucuronide [extracellular]
   Genes: ABCC1
   Evidence: PMID 8640791 Closed in the default model.

3418. Transport of 5-S-Glutathionyl-L-Dopa, EC 3.6.3.44
   5-S-glutathionyl-L-dopa [cytosol] + ATP [cytosol] + H2O [cytosol] => ADP [cytosol] + H+ [cytosol] + Pi [cytosol] + 5-S-glutathionyl-L-dopa [extracellular]
   Genes: RALBP1 or ABCC1
   Evidence: PMID 9164836 Closed in the default model.

3419. Transport of 5-S-Cysteinyldopa
   5-S-cysteinyldopa [cytosol] => 5-S-cysteinyldopa [extracellular] Closed in the default model.

3420. Transport of 4-S-Glutathionyl-5, 6-Dihydroxyindoline
   ATP [cytosol] + H2O [cytosol] + 4-S-Glutathionyl-5,6-Dihydroxyindoline [cytosol] => ADP [cytosol] + H+ [cytosol] + Pi [cytosol] + 4-S-Glutathionyl-5,6-Dihydroxyindoline [extracellular]

3421. Transport of 5-S-Cysteinyldopamine
   5-S-Cysteinyldopamine [cytosol] => 5-S-Cysteinyldopamine [extracellular] Closed in the default model.

3422. Transport of 5-S-Glutathionyl-Dopamine, EC 3.6.3.44
   5-S-glutathionyl-dopamine [cytosol] + ATP [cytosol] + H2O [cytosol] => ADP [cytosol] + H+ [cytosol] + Pi [cytosol] + 5-S-glutathionyl-dopamine [extracellular]
   Genes: RALBP1 or ABCC1 Closed in the default model.

3423. Transport of 6, 7-Dihydroxy-1, 2, 3, 4-Tetrahydroisoquinoline
   6,7-dihydroxy-1,2,3,4-tetrahydroisoquinoline [cytosol] => 6,7-dihydroxy-1,2,3,4-tetrahydroisoquinoline [extracellular]
   Evidence: PMID 8420138 Closed in the default model.

3424. Transport of 6, 7-Dihydroxy-1, 2, 3, 4-Tetrahydroisoquinoline
   1,2-dehydrosalsolinol [cytosol] => 1,2-dehydrosalsolinol [extracellular]
   Evidence: PMID 8420138 Closed in the default model.

3425. Ganglioside Ga1 (Asialo Gm1) Endocytosis
   GA1 [extracellular] => GA1 [lysosome]

3426. Lactosylceramide Endocytosis
   Galactosyl Glucosyl Ceramide [extracellular] => Galactosyl Glucosyl Ceramide [Golgi apparatus] Closed in the default model.

3427. Lactosylceramide Endocytosis
   Galactosyl Glucosyl Ceramide [extracellular] => Galactosyl Glucosyl Ceramide [lysosome] Closed in the default model.

3428. Ganglioside Gd3 Endocytosis
   GD3 [extracellular] => GD3 [Golgi apparatus]

3429. Ganglioside Gd3 Endocytosis
   GD3 [extracellular] => GD3 [lysosome] Closed in the default model.

3430. Transport of Gd3, Lysosomal
   GD3 [lysosome] => GD3 [cytosol]

3431. Ganglioside Gm1 Endocytosis
   Ganglioside Gm1 [extracellular] => Ganglioside Gm1 [lysosome] Closed in the default model.

3432. Ganglioside Gm2 Endocytosis
   GM2 [extracellular] => GM2 [Golgi apparatus]

3433. Ganglioside Gm2 Endocytosis
   GM2 [extracellular] => GM2 [lysosome]

3434. Omega Hydroxy Testosterone Transport
   19-hydroxytestosterone [cytosol] <=> 19-hydroxytestosterone [endoplasmic reticulum]

3435. UDPgalactose Transport (Nuclear)
   UDP-galactose [cytosol] => UDP-galactose [nucleus] Closed in the default model.

3436. UDPgalactose Transport, Endoplasmatic Reticulum
   UDP-galactose [cytosol] => UDP-galactose [endoplasmic reticulum] Closed in the default model.

3437. Fatty Acid Intracellular Transport, Mitochondrial
   (9Z,12Z,15Z,18Z)-tetracosatetraenoyl-CoA [cytosol] <=> (9Z,12Z,15Z,18Z)-tetracosatetraenoyl-CoA [mitochondria]

3438. Fatty Acid Intracellular Transport, Mitochondrial
   (6Z,9Z,12Z,15Z,18Z)-tetracosapentaenoyl-CoA [cytosol] <=> (6Z,9Z,12Z,15Z,18Z)-tetracosapentaenoyl-CoA [mitochondria]

3439. Fatty Acid Intracellular Transport, Mitochondrial
   (9Z,12Z,15Z,18Z,21Z)-tetracosapentaenoyl-CoA [cytosol] <=> (9Z,12Z,15Z,18Z,21Z)-tetracosapentaenoyl-CoA [mitochondria]

3440. Transport of 3, 4-Dihydroxyphenylethanol via Passive Diffusion
   3,4-Dihydroxyphenylethanol [extracellular] <=> 3,4-Dihydroxyphenylethanol [cytosol]

3441. Galactocerebroside Intracellular Transport
   D-galactosyl-N-acylsphingosine [cytosol] => D-galactosyl-N-acylsphingosine [endoplasmic reticulum] Closed in the default model.

3442. Galactocerebroside Intracellular Transport
   D-galactosyl-N-acylsphingosine [cytosol] => D-galactosyl-N-acylsphingosine [nucleus] Closed in the default model.

3443. Ceramide Transport Protei
   ceramide pool [cytosol] => ceramide pool [nucleus] Closed in the default model.

3444. Transport of Gd1A
   GD1a [Golgi apparatus] => GD1a [cytosol] Closed in the default model.

3445. ADP/ATP Transporter, Golgi
   ADP [Golgi apparatus] + ATP [cytosol] => ADP [cytosol] + ATP [Golgi apparatus]

3446. Transport of Gd1B
   GD1b [cytosol] <=> GD1b [lysosome]

3447. Adenosine 3', 5'-Bisphosphate Lysosome Transport
   PAP [lysosome] => PAP [cytosol] Closed in the default model.

3448. Glucuronidated bile acid excretion (CA-24G)
   ATP [cytosol] + H2O [cytosol] + Cholic acid-24glucuronide, CA-24G [cytosol] => ADP [cytosol] + H+ [cytosol] + Pi [cytosol] + Cholic acid-24glucuronide, CA-24G [extracellular]
   Genes: ABCC2 or ABCC3 or ABCG2
   Evidence: PMID 10529008, 25210150 Closed in the default model.

3449. Glucuronidated Compound Transport (CA-24G)
   Cholic acid-24glucuronide, CA-24G [cytosol] => Cholic acid-24glucuronide, CA-24G [endoplasmic reticulum] Closed in the default model.

3450. Glucuronidated bile acid excretion (CDCA-24G)
   ATP [cytosol] + H2O [cytosol] + Chenodeoxycholic acid-24glucuronide, CDCA-24G [cytosol] => ADP [cytosol] + H+ [cytosol] + Pi [cytosol] + Chenodeoxycholic acid-24glucuronide, CDCA-24G [extracellular]
   Genes: ABCC2 or ABCB11 or ABCC3 or ABCG2
   Evidence: PMID 10529008, 25210150 Closed in the default model.

3451. Glucuronidated Compound Transport (CDCA-24G)
   Chenodeoxycholic acid-24glucuronide, CDCA-24G [cytosol] => Chenodeoxycholic acid-24glucuronide, CDCA-24G [endoplasmic reticulum] Closed in the default model.

3452. Glucuronidated bile acid excretion (CDCA-3G)
   ATP [cytosol] + H2O [cytosol] + Chenodeoxycholic acid-3glucuronide, CDCA-3G [cytosol] => ADP [cytosol] + H+ [cytosol] + Pi [cytosol] + Chenodeoxycholic acid-3glucuronide, CDCA-3G [extracellular]
   Genes: ABCC2 or ABCB11 or ABCC3 or ABCG2
   Evidence: PMID 10529008, 25210150 Closed in the default model.

3453. Glucuronidated Compound Transport (CDCA-3G)
   Chenodeoxycholic acid-3glucuronide, CDCA-3G [cytosol] => Chenodeoxycholic acid-3glucuronide, CDCA-3G [endoplasmic reticulum] Closed in the default model.

3454. Glucuronidated bile acid excretion (DCA-24g)
   ATP [cytosol] + H2O [cytosol] + Deoxycholic acid-24glucuronide, CDA-24G [cytosol] => ADP [cytosol] + H+ [cytosol] + Pi [cytosol] + Deoxycholic acid-24glucuronide, CDA-24G [extracellular]
   Genes: ABCC2 or ABCB11 or ABCC3 or ABCG2
   Evidence: PMID 10529008, 25210150 Closed in the default model.

3455. Glucuronidated Compound Transport (DCA-24g)
   Deoxycholic acid-24glucuronide, CDA-24G [cytosol] => Deoxycholic acid-24glucuronide, CDA-24G [endoplasmic reticulum] Closed in the default model.

3456. Glucuronidated bile acid excretion (DCA-3G)
   ATP [cytosol] + H2O [cytosol] + Deoxycholic acid-3glucuronide, CDA-3G [cytosol] => ADP [cytosol] + H+ [cytosol] + Pi [cytosol] + Deoxycholic acid-3glucuronide, CDA-3G [extracellular]
   Genes: ABCC2 or ABCB11 or ABCC3 or ABCG2
   Evidence: PMID 10529008, 25210150 Closed in the default model.

3457. Glucuronidated Compound Transport (DCA-3G)
   Deoxycholic acid-3glucuronide, CDA-3G [cytosol] => Deoxycholic acid-3glucuronide, CDA-3G [endoplasmic reticulum] Closed in the default model.

3458. Glucuronidated bile acid excretion (HCA-24G)
   ATP [cytosol] + H2O [cytosol] + Hyocholic acid-24glucuronide, HCA-24G [cytosol] => ADP [cytosol] + H+ [cytosol] + Pi [cytosol] + Hyocholic acid-24glucuronide, HCA-24G [extracellular]
   Genes: ABCC2 or ABCB11 or ABCC3 or ABCG2
   Evidence: PMID 10529008, 25210150 Closed in the default model.

3459. Glucuronidated Compound Transport (HCA-24G)
   Hyocholic acid-24glucuronide, HCA-24G [cytosol] => Hyocholic acid-24glucuronide, HCA-24G [endoplasmic reticulum] Closed in the default model.

3460. Glucuronidated bile acid excretion (HCA-6G)
   ATP [cytosol] + H2O [cytosol] + Hyocholic acid-6glucuronide, HCA-6G [cytosol] => ADP [cytosol] + H+ [cytosol] + Pi [cytosol] + Hyocholic acid-6glucuronide, HCA-6G [extracellular]
   Genes: ABCC2 or ABCB11 or ABCC3 or ABCG2
   Evidence: PMID 10529008, 25210150 Closed in the default model.

3461. Glucuronidated Compound Transport (HCA-6G)
   Hyocholic acid-6glucuronide, HCA-6G [cytosol] => Hyocholic acid-6glucuronide, HCA-6G [endoplasmic reticulum] Closed in the default model.

3462. Glucuronidated bile acid excretion (HDCA-24G)
   ATP [cytosol] + H2O [cytosol] + Hyodeoxycholic acid-24glucuronide, HDCA-24G [cytosol] => ADP [cytosol] + H+ [cytosol] + Pi [cytosol] + Hyodeoxycholic acid-24glucuronide, HDCA-24G [extracellular]
   Genes: ABCC2 or ABCB11 or ABCC3 or ABCG2
   Evidence: PMID 10529008, 25210150 Closed in the default model.

3463. Glucuronidated Compound Transport (HDCA-24G)
   Hyodeoxycholic acid-24glucuronide, HDCA-24G [cytosol] => Hyodeoxycholic acid-24glucuronide, HDCA-24G [endoplasmic reticulum] Closed in the default model.

3464. Glucuronidated bile acid excretion (HDCA-6G)
   ATP [cytosol] + H2O [cytosol] + Hyodeoxycholic acid-6glucuronide, HDCA-6G [cytosol] => ADP [cytosol] + H+ [cytosol] + Pi [cytosol] + Hyodeoxycholic acid-6glucuronide, HDCA-6G [extracellular]
   Genes: ABCC2 or ABCB11 or ABCC3 or ABCG2
   Evidence: PMID 10529008, 25210150 Closed in the default model.

3465. Glucuronidated Compound Transport (HDCA-6G)
   Hyodeoxycholic acid-6glucuronide, HDCA-6G [cytosol] => Hyodeoxycholic acid-6glucuronide, HDCA-6G [endoplasmic reticulum] Closed in the default model.

3466. Glucuronidated bile acid excretion (LCA-24G)
   ATP [cytosol] + H2O [cytosol] + Lithocholic acid-24glucuronide, CDCA-24G [cytosol] => ADP [cytosol] + H+ [cytosol] + Pi [cytosol] + Lithocholic acid-24glucuronide, CDCA-24G [extracellular]
   Genes: ABCC2 or ABCB11 or ABCC3 or ABCG2
   Evidence: PMID 10529008, 25210150 Closed in the default model.

3467. Glucuronidated Compound Transport (LCA-24G)
   Lithocholic acid-24glucuronide, CDCA-24G [cytosol] => Lithocholic acid-24glucuronide, CDCA-24G [endoplasmic reticulum] Closed in the default model.

3468. Glucuronidated bile acid excretion (LCA-3G)
   ATP [cytosol] + H2O [cytosol] + Lithocholic acid-3glucuronide, CDCA-3G [cytosol] => ADP [cytosol] + H+ [cytosol] + Pi [cytosol] + Lithocholic acid-3glucuronide, CDCA-3G [extracellular]
   Genes: ABCC2 or ABCB11 or ABCC3 or ABCG2
   Evidence: PMID 10529008, 25210150 Closed in the default model.

3469. Glucuronidated Compound Transport (LCA-3G)
   Lithocholic acid-3glucuronide, CDCA-3G [cytosol] => Lithocholic acid-3glucuronide, CDCA-3G [endoplasmic reticulum] Closed in the default model.

3470. Bile salt transport (hyodeoxycholic acid)
   hyodeoxycholate [cytosol] => hyodeoxycholate [endoplasmic reticulum]
   Evidence: PMID 15975683 Closed in the default model.

3471. 1A25HVITD2tm
   1-alpha,25-dihydroxyvitamin D2 [mitochondria] => 1-alpha,25-dihydroxyvitamin D2 [cytosol] Closed in the default model.

3472. 1A25HVITD2t
   1-alpha,25-dihydroxyvitamin D2 [cytosol] => 1-alpha,25-dihydroxyvitamin D2 [extracellular] Closed in the default model.

3473. Htmi
   H+ [inner mitochondria] => H+ [mitochondria]
   Genes: SLC25A14 or UCP1 or SLC25A27 or UCP3 or UCP2 Closed in the default model.

3474. MAR10023
   biomass [cytosol] => biomass [extracellular]

3475. acyl-CoA pool transport (Cytosol to Peroxisome)
   acyl-CoA pool [cytosol] <=> acyl-CoA pool [peroxisome]

3476. TAG-chylomicron pool transport (Cytosol to Extracellular)
   TAG-chylomicron pool [cytosol] => TAG-chylomicron pool [extracellular] Closed in the default model.

3477. TAG-chylomicron pool transport (Cytosol to Lysosome)
   TAG-chylomicron pool [cytosol] => TAG-chylomicron pool [lysosome] Closed in the default model.

3478. 1,2-diacylglycerol-LD-PC pool transport(Cytosol to Golgi apparatus)
   1,2-diacylglycerol-LD-PC pool [cytosol] <=> 1,2-diacylglycerol-LD-PC pool [Golgi apparatus]

3479. 1,2-diacylglycerol-LD-PC pool transport(Cytosol to Nucleus)
   1,2-diacylglycerol-LD-PC pool [cytosol] => 1,2-diacylglycerol-LD-PC pool [nucleus] Closed in the default model.

3480. 1,2-diacylglycerol-LD-PC pool transport(Cytosol to Extracellular)
   1,2-diacylglycerol-LD-PC pool [cytosol] => 1,2-diacylglycerol-LD-PC pool [extracellular] Closed in the default model.

3481. 1,2-diacylglycerol-LD-PI pool transport(Cytosol to Extracellular)
   1,2-diacylglycerol-LD-PI pool [cytosol] => 1,2-diacylglycerol-LD-PI pool [nucleus] Closed in the default model.

3482. CDP-diacylglycerol-CL pool transport(Cytosol to Mitochondria)
   CDP-diacylglycerol-CL pool [cytosol] <=> CDP-diacylglycerol-CL pool [mitochondria]

3483. fatty acid-chylomicron pool transport(Cytosol to Extracellular)
   fatty acid-chylomicron pool [cytosol] => fatty acid-chylomicron pool [extracellular] Closed in the default model.

3484. fatty acid-VLDL pool transport(Cytosol to Extracellular)
   fatty acid-VLDL pool [cytosol] => fatty acid-VLDL pool [extracellular] Closed in the default model.

3485. phosphatidate-LD-PI pool transport(Cytosol to Mitochondria)
   phosphatidate-LD-PI pool [cytosol] => phosphatidate-LD-PI pool [mitochondria] Closed in the default model.

3486. phosphatidate-LD-PI pool transport(Cytosol to Endoplasmic reticulum)
   phosphatidate-LD-PI pool [cytosol] => phosphatidate-LD-PI pool [endoplasmic reticulum] Closed in the default model.

3487. protein transport (Cytosol to Endoplasmic reticulum)
   [protein] [cytosol] <=> [protein] [endoplasmic reticulum]

3488. N-formyl-L-glutamate transport (Cytosol to Extracellular)
   N-formyl-L-glutamate [cytosol] => N-formyl-L-glutamate [extracellular] Closed in the default model.

3489. MAR10100
   ATP [cytosol] + H2O [cytosol] + taurodehydrocholic acid [cytosol] => ADP [cytosol] + H+ [cytosol] + Pi [cytosol] + taurodehydrocholic acid [extracellular]
   Genes: ABCB11 or ABCC3
   Evidence: PMID 17404808, 19498215 Closed in the default model.

3490. MAR10101
   ATP [cytosol] + H2O [cytosol] + taurohyocholic acid [cytosol] => ADP [cytosol] + H+ [cytosol] + Pi [cytosol] + taurohyocholic acid [extracellular]
   Genes: ABCB11 or ABCC3
   Evidence: PMID 17404808, 19498215 Closed in the default model.

3491. MAR10102
   ATP [cytosol] + H2O [cytosol] + glycohyocholic acid [cytosol] => ADP [cytosol] + H+ [cytosol] + Pi [cytosol] + glycohyocholic acid [extracellular]
   Genes: ABCB11 or ABCC3
   Evidence: PMID 17404808, 19498215 Closed in the default model.

3492. MAR10109
   ATP [cytosol] + H2O [cytosol] + glycodehydrocholic acid [cytosol] => ADP [cytosol] + H+ [cytosol] + Pi [cytosol] + glycodehydrocholic acid [extracellular]
   Genes: ABCB11 or ABCC3
   Evidence: PMID 17404808, 19498215 Closed in the default model.

3493. MAR10117
   ATP [cytosol] + H2O [cytosol] + tauro-omega-muricholic acid [cytosol] => ADP [cytosol] + H+ [cytosol] + Pi [cytosol] + tauro-omega-muricholic acid [extracellular]
   Genes: ABCB11 or ABCC3
   Evidence: PMID 17404808, 19498215 Closed in the default model.

3494. MAR10126
   ATP [cytosol] + H2O [cytosol] + glycohyodeoxycholic acid [cytosol] => ADP [cytosol] + H+ [cytosol] + Pi [cytosol] + glycohyodeoxycholic acid [extracellular]
   Genes: ABCB11 or ABCC3
   Evidence: PMID 17404808, 19498215 Closed in the default model.

3495. MAR00025
   activation-ppara [nucleus] => activation-ppara [cytosol]
   Genes: ME1 or TRIB3 or SULT2A1 or HMGCS1 or G0S2 or SLC27A1 or GLIPR1 or RGL1 or TNFRSF21 or TIAM2 or PLIN2 or NPAS2 or TXNRD1
   Evidence: PMID 12505311, 14999402, 19710929, 17604218, 16476485, 18288277, 16503871, 10529898, 11330046 Closed in the default model.

3496. MAR00030
   activation-ppara [cytosol] => activation-ppara [nucleus]
   Genes: PDK4 or ABCB4 or FAS or SREBF1 or SCD or PLTP or SULT2A1 or CBX1 or CPT1A or APOA5 or EHHADH or ACADM or APOA1 or SLC27A1 or HMGCS2 or FADS2 or CD36 or MTTP or PLIN2 or FADS1 or ACSL1 or UGT2B4 or CPT2 or APOA2 or ACOX1 or FABP1 or ABCA1 or PLIN1 or PEX11A or SLC27A4 or GPD1 or ANGPTL4 or FASN or LPL or CIDEA or PNPLA2 or DGAT1 or PDIA2 or CYP4A11 or ACACA
   Evidence: PMID 12505311, 14999402, 19710929, 17604218, 16476485, 18288277, 16503871, 10529898, 11330046 Closed in the default model.

3497. MAR01592
   7alpha,12alpha-dihydroxycholest-4-en-3-one [endoplasmic reticulum] + ATP [endoplasmic reticulum] + H2O [endoplasmic reticulum] => 7alpha,12alpha-dihydroxycholest-4-en-3-one [cytosol] + ADP [endoplasmic reticulum] + H+ [endoplasmic reticulum] + Pi [endoplasmic reticulum]
   Evidence: PMID 12543708 Closed in the default model.

3498. MAR01593
   7alpha,12alpha-dihydroxycholest-4-en-3-one [cytosol] <=> 7alpha,12alpha-dihydroxycholest-4-en-3-one [endoplasmic reticulum]
   Evidence: PMID 12543708

3499. Transport of 7Alpha, 12Alpha-Dihydroxycholest-4-En-3-One, Active Transport
   7alpha,12alpha-dihydroxycholest-4-en-3-one [cytosol] + ATP [cytosol] + H2O [cytosol] => ADP [cytosol] + H+ [cytosol] + Pi [cytosol] + 7alpha,12alpha-dihydroxycholest-4-en-3-one [extracellular]
   Genes: ABCB11 or ABCC3 or ABCC11
   Evidence: PMID 19498215 Closed in the default model.

3500. MAR09581
   guanidine [cytosol] => guanidine [extracellular]
   Genes: SLC22A3 or SLC22A1 Closed in the default model.

3501. MAR09582
   guanidine [extracellular] + H+ [extracellular] => guanidine [cytosol] + H+ [cytosol]
   Genes: SLC47A1 or SLC47A2 Closed in the default model.

3502. MAR09583
   metformin [cytosol] => metformin [extracellular]
   Genes: SLC22A2 or SLC22A1 Closed in the default model.

3503. MAR09584
   H+ [extracellular] + metformin [extracellular] => H+ [cytosol] + metformin [cytosol]
   Genes: SLC47A1 or SLC47A2 Closed in the default model.

3504. MAR00018
   cholesterol [cytosol] <=> cholesterol [extracellular]
   Genes: NPC1L1

3505. MAR00019
   cholesterol-ester pool [extracellular] => cholesterol-ester pool [lysosome]
   Genes: SCARB1

3506. MAR03597
   cholesterol-ester pool [lysosome] => cholesterol-ester pool [endoplasmic reticulum] Closed in the default model.

3507. MAR00020
   cholesterol-ester pool [cytosol] <=> cholesterol-ester pool [endoplasmic reticulum]

3508. MAR00444
   glycerol [cytosol] => glycerol [extracellular]
   Genes: AQP7 or AQP3 or AQP7B
   Evidence: PMID 9124577 Closed in the default model.

3509. Water And Glycerol Transport by Aqp
   glycerol [extracellular] + H2O [extracellular] <=> glycerol [cytosol] + H2O [cytosol]
   Genes: AQP9 or AQP10 or AQP7 or AQP3

3510. MAR00446
   glycerol [cytosol] <=> glycerol [mitochondria]
   Evidence: PMID 9124577

3511. MAR00469
   ATP [cytosol] + H2O [cytosol] + PE-LD pool [cytosol] => ADP [cytosol] + H+ [cytosol] + PE-LD pool [extracellular] + Pi [cytosol]
   Evidence: PMID 12663868, 16622704, 17404808 Closed in the default model.

3512. Phosphatidylethanolamine Flippase, EC 3.6.3.1
   ATP [cytosol] + H2O [cytosol] + PE-LD pool [extracellular] => ADP [cytosol] + H+ [cytosol] + PE-LD pool [cytosol] + Pi [cytosol]
   Genes: ABCB4 or ATP8A1 or ATP10A
   Evidence: PMID 10198212, 10856717, 11353404 Closed in the default model.

3513. MAR08528
   PE-LD pool [cytosol] <=> PE-LD pool [mitochondria]

3514. MAR00464
   PE-LD pool [cytosol] => PE-LD pool [endoplasmic reticulum] Closed in the default model.

3515. Phosphatidylethanolamine Flippase, EC 3.6.3.1
   ATP [cytosol] + H2O [cytosol] + PE-LD pool [cytosol] => ADP [cytosol] + H+ [cytosol] + PE-LD pool [mitochondria] + Pi [cytosol]
   Genes: ATP8A1 or ATP10A
   Evidence: PMID 10198212, 10856717, 11353404

3516. Phosphatidylethanolamine Transport, EC 2.3.1.12
   PE-LD pool [extracellular] => PE-LD pool [cytosol]
   Evidence: PMID 11591435, 12814641, 15599942, 1679347, 7487879, 8188243 Closed in the default model.

3517. MAR01910
   ATP [endoplasmic reticulum] + cholesterol [endoplasmic reticulum] + H2O [endoplasmic reticulum] => ADP [endoplasmic reticulum] + cholesterol [cytosol] + H+ [endoplasmic reticulum] + Pi [endoplasmic reticulum]
   Evidence: PMID 15209530 Closed in the default model.

3518. MAR01911
   ATP [cytosol] + cholesterol [cytosol] + H2O [cytosol] => ADP [cytosol] + cholesterol [extracellular] + H+ [cytosol] + Pi [cytosol]
   Genes: (ABCG5 and ABCG8) or ABCA1 or ABCG1
   Evidence: PMID 12663868, 16622704, 17404808 Closed in the default model.

3519. MAR01919, EC 2.8.2.2
   cholesterol + PAPS => cholesterol-sulfate + H+ + PAP  (cytosol)
   Genes: SULT2B1 or SULT1A3

3520. MAR07949
   cholesterol-sulfate [cytosol] => cholesterol-sulfate [endoplasmic reticulum] Closed in the default model.

3521. Transport of Cholesterol Sulfate, Extracellular Space, within Lipoproteins
   cholesterol-sulfate [cytosol] => cholesterol-sulfate [extracellular]
   Evidence: PMID 10998465

3522. MAR01915
   cholesterol [cytosol] => cholesterol [mitochondria] Closed in the default model.

3523. MAR05046
   cholesterol [lysosome] <=> cholesterol [mitochondria]
   Genes: STARD3

3524. Cholesterol Intracellular Transport
   cholesterol [endoplasmic reticulum] <=> cholesterol [mitochondria]
   Evidence: PMID 12370263, 12770731

3525. MAR01917
   cholesterol [cytosol] <=> cholesterol [lysosome]
   Genes: HDLBP or NPC1

3526. MAR05045
   cholesterol [lysosome] => cholesterol [endoplasmic reticulum] Closed in the default model.

3527. ATP-Binding Cassette (ABC) Tcdb:3.A.1.204.5
   ATP [endoplasmic reticulum] + cholesterol [endoplasmic reticulum] + H2O [endoplasmic reticulum] => ADP [endoplasmic reticulum] + cholesterol [extracellular] + H+ [endoplasmic reticulum] + Pi [endoplasmic reticulum]
   Genes: ABCG5 and ABCG8
   Evidence: PMID 15209530 Closed in the default model.

3528. MAR01916
   cholesterol [cytosol] <=> cholesterol [Golgi apparatus]
   Genes: HDLBP or NPC1

3529. MAR08661
   ATP [cytosol] + cholesterol [Golgi apparatus] + H2O [cytosol] => ADP [cytosol] + cholesterol [cytosol] + H+ [cytosol] + Pi [cytosol]
   Genes: ABCA1

3530. MAR01530
   cholesterol [cytosol] => cholesterol [endoplasmic reticulum] Closed in the default model.

3531. MAR04321
   fructose [cytosol] <=> fructose [extracellular]
   Genes: SLC2A9 or SLC2A11 or SLC2A8 or SLC2A5 or SLC2A2 or SLC2A7
   Evidence: PMID 12750891

3532. MAR08872
   fructose [extracellular] + Na+ [extracellular] => fructose [cytosol] + Na+ [cytosol]
   Genes: SLC5A9 Closed in the default model.

3533. MAR04844, EC 2.3.1.85
   adenosine [cytosol] + inosine [extracellular] <=> adenosine [extracellular] + inosine [cytosol]
   Genes: FASN
   Evidence: PMID 1550832, 8438778

3534. MAR04845
   adenosine [extracellular] + Na+ [extracellular] => adenosine [cytosol] + Na+ [cytosol]
   Genes: SLC28A2 or SLC28A1 or SLC28A3
   Evidence: PMID 12856181, 10772724

3535. MAR05032
   adenosine [cytosol] => adenosine [extracellular]
   Genes: SLC29A1 or SLC29A4 or SLC29A2
   Evidence: PMID 12838422, 12006583, 14747464, 16595656, 17187757, 17279066, 7479738 Closed in the default model.

3536. MAR06355
   adenosine [extracellular] + 2 Na+ [extracellular] => adenosine [cytosol] + 2 Na+ [cytosol]
   Genes: SLC28A3
   Evidence: PMID 12856181

3537. MAR05031
   adenosine [cytosol] <=> adenosine [mitochondria]
   Genes: SLC29A1
   Evidence: PMID 12838422, 12006583, 14747464, 16595656, 17187757, 17279066, 7479738

3538. MAR07714
   adenosine [cytosol] => adenosine [lysosome]
   Genes: SLC29A3 Closed in the default model.

3539. Adenosine Transport Cnt3
   adenosine [extracellular] + H+ [extracellular] => adenosine [cytosol] + H+ [cytosol]
   Genes: SLC29A4 or SLC28A3 Closed in the default model.

3540. MAR05042
   inosine [cytosol] => inosine [extracellular]
   Genes: SLC29A1 or SLC29A2
   Evidence: PMID 12838422, 12006583, 14747464, 16595656, 17187757, 17279066, 7479738 Closed in the default model.

3541. MAR06353
   inosine [extracellular] + Na+ [extracellular] => inosine [cytosol] + Na+ [cytosol]
   Genes: SLC28A2 or SLC28A3
   Evidence: PMID 12856181, 10772724

3542. Inosine Transport in via Proton Symport, Reversible
   H+ [extracellular] + inosine [extracellular] <=> H+ [cytosol] + inosine [cytosol]
   Genes: SLC28A3

3543. MAR06357
   inosine [extracellular] + 2 Na+ [extracellular] => inosine [cytosol] + 2 Na+ [cytosol]
   Genes: SLC28A3
   Evidence: PMID 12856181

3544. MAR04861
   inositol [cytosol] <=> inositol [extracellular]
   Genes: SLC2A13
   Evidence: PMID 10785372, 1313850, 1992775, 3085711, 7822436, 8240303

3545. MAR08911
   inositol [extracellular] + Na+ [extracellular] => inositol [cytosol] + Na+ [cytosol]
   Genes: SLC5A3

3546. MAR04860
   inositol [cytosol] => inositol [endoplasmic reticulum]
   Evidence: PMID 10785372, 1313850, 1992775, 3085711, 7822436, 8240303

3547. MAR08912
   inositol [extracellular] + 2 Na+ [extracellular] => inositol [cytosol] + 2 Na+ [cytosol]
   Genes: SLC5A11 or SLC5A3 Closed in the default model.

3548. MAR09611
   H+ [extracellular] + inositol [extracellular] => H+ [cytosol] + inositol [cytosol]
   Genes: SLC2A13

3549. MAR04958
   ribose [cytosol] <=> ribose [extracellular]
   Evidence: PMID 15234337

3550. Ribose Transport in via Proton Symporter
   H+ [extracellular] + ribose [extracellular] => H+ [cytosol] + ribose [cytosol]
   Evidence: PMID 15234337 Closed in the default model.

3551. MAR04983
   Na+ [extracellular] + thymidine [extracellular] => Na+ [cytosol] + thymidine [cytosol]
   Genes: SLC28A1
   Evidence: PMID 12856181, 10772724 Closed in the default model.

3552. MAR05034
   thymidine [cytosol] => thymidine [extracellular]
   Genes: SLC29A1 or SLC29A2
   Evidence: PMID 12838422, 12006583, 14747464, 16595656, 17187757, 17279066, 7479738 Closed in the default model.

3553. MAR06356
   2 Na+ [extracellular] + thymidine [extracellular] => 2 Na+ [cytosol] + thymidine [cytosol]
   Genes: SLC28A3
   Evidence: PMID 12856181

3554. MAR05033
   thymidine [cytosol] <=> thymidine [mitochondria]
   Genes: SLC29A1
   Evidence: PMID 12838422, 12006583, 14747464, 16595656, 17187757, 17279066, 7479738

3555. MAR07726
   thymidine [cytosol] => thymidine [lysosome]
   Genes: SLC29A3 Closed in the default model.

3556. Thymidine Transport in via Proton Symport Reversible
   H+ [extracellular] + thymidine [extracellular] <=> H+ [cytosol] + thymidine [cytosol]
   Genes: SLC28A3

3557. MAR04989
   nicotinate [cytosol] <=> nicotinate [extracellular]
   Evidence: PMID 17928533

3558. Transport of Nicotinate
   H+ [extracellular] + nicotinate [extracellular] => H+ [cytosol] + nicotinate [cytosol]
   Genes: SLC22A13
   Evidence: PMID 18411268, 15728713 Closed in the default model.

3559. Nicotinate Transport by Smct1
   Na+ [extracellular] + nicotinate [extracellular] => Na+ [cytosol] + nicotinate [cytosol]
   Genes: SLC5A8 Closed in the default model.

3560. MAR04992
   creatine [cytosol] <=> creatine [extracellular]
   Genes: SLC6A8
   Evidence: PMID 11165387, 12110547, 12145274, 15918910, 3896131, 9386672

3561. MAR08429
   creatine [extracellular] + 2 Na+ [extracellular] => creatine [cytosol] + 2 Na+ [cytosol]
   Genes: SLC6A8 Closed in the default model.

3562. MAR08428
   creatine [cytosol] => creatine [mitochondria] Closed in the default model.

3563. MAR05003
   cytidine [cytosol] => cytidine [extracellular]
   Genes: SLC29A1 or SLC29A2
   Evidence: PMID 12838422, 12006583, 14747464, 16595656, 17187757, 17279066, 7479738 Closed in the default model.

3564. MAR05038
   cytidine [extracellular] + Na+ [extracellular] => cytidine [cytosol] + Na+ [cytosol]
   Genes: SLC28A1
   Evidence: PMID 12856181, 10772724 Closed in the default model.

3565. MAR07723
   cytidine [cytosol] <=> cytidine [mitochondria]
   Genes: SLC29A1

3566. MAR08447
   cytidine [cytosol] => cytidine [nucleus] Closed in the default model.

3567. MAR07722
   cytidine [cytosol] => cytidine [lysosome]
   Genes: SLC29A3 Closed in the default model.

3568. Cytidine Transport in via Proton Symport, Reversible
   cytidine [extracellular] + H+ [extracellular] <=> cytidine [cytosol] + H+ [cytosol]
   Genes: SLC28A3

3569. MAR06361
   cytidine [extracellular] + 2 Na+ [extracellular] => cytidine [cytosol] + 2 Na+ [cytosol]
   Genes: SLC28A3
   Evidence: PMID 12856181